Cysteine Metabolism in Shigella dysenteriae Sd197
Subsystem of Shigella dysenteriae Sd197 (cnapy-org/metabolic-pathway-maps), a genome-scale metabolic model of Shigella dysenteriae Sd197. It holds 14 reactions and 24 genes.

- Cys-Gly + H2O -> L-Cysteine + Glycine in the cytosol. Alanyl aminopeptidase (cys-gly) (EC 3.4.11.1, 3.4.11.2, 3.4.11.23), encoded by pepA [SDY_4284] or pepD [SDY_0480] or pepN [SDY_2325] or pepB [SDY_2719].
- L-Cysteine + H2O -> Hydrogen sulfide + Ammonium + Pyruvate in the cytosol. Cysteine Desulfhydrase (EC 4.4.1.1, 4.4.1.28, 4.4.1.8), encoded by metC [SDY_3065].
- O-Acetyl-L-serine + Hydrogen sulfide -> Acetate + L-Cysteine + H+ in the cytosol. Cysteine synthase (EC 2.5.1.47, 2.5.1.65), encoded by cysK [SDY_2611] or cysM [SDY_2617].
- D-Cysteine + H2O -> Hydrogen sulfide + Ammonium + Pyruvate in the cytosol. D-cysteine desulfhydrase (EC 4.4.1.15), encoded by yedO [SDY_1098].
- 3-Sulfino-L-alanine + 2 H+ -> L-Alanine + Sulfur dioxide in the cytosol. L-cysteine sulfinic acid desulfurase (EC 4.1.1.12, 4.4.1.1), encoded by SDY_3028.
- Hydrogen cyanide + Mercaptopyruvate -> H+ + Pyruvate + Thiocyanate in the cytosol. 3-mercaptopyruvate sulfurtransferase (EC 2.8.1.2), encoded by sseA [SDY_2717].
- ATP + GTP + H2O + Sulfate -> Adenosine 5'-phosphosulfate + GDP + Phosphate + Diphosphate in the cytosol. Sulfate adenyltransferase (EC 2.7.7.4), encoded by cysN [SDY_2950] and cysD [SDY_2951].
- Adenosine 5'-phosphosulfate + ATP -> ADP + H+ + 3'-Phosphoadenylyl sulfate in the cytosol. Adenylyl-sulfate kinase (EC 2.7.1.25), encoded by cysC [SDY_2949].
- 3'-Phosphoadenylyl sulfate + Reduced thioredoxin -> 2 H+ + Adenosine 3',5'-bisphosphate + Sulfite + Oxidized thioredoxin in the cytosol. Phosphoadenylyl-sulfate reductase (thioredoxin) (EC 1.8.4.8), encoded by (cysH [SDY_2964] and trxC [SDY_2825]) or (cysH [SDY_2964] and trxA [SDY_3968]).
- H2O + Adenosine 3',5'-bisphosphate -> AMP + Phosphate in the cytosol. 3',5'-bisphosphate nucleotidase (EC 3.1.3.7, 3.1.3.97), encoded by cysQ [SDY_4385].
- 5 H+ + 3 NADPH + Sulfite -> 3 H2O + Hydrogen sulfide + 3 NADP+ in the cytosol. Sulfite reductase (NADPH2), encoded by cysI [SDY_2965] and cysJ [SDY_2966].
- Glutaredoxin (reduced) + 3'-Phosphoadenylyl sulfate -> Glutaredoxin (oxidized) + 2 H+ + Adenosine 3',5'-bisphosphate + Sulfite in the cytosol. Phosphoadenylyl-sulfate reductase (glutaredoxin) (EC 1.8.4.8), encoded by (cysH [SDY_2964] and ydhD [SDY_1880]) or (cysH [SDY_2964] and grxA [SDY_0746]) or (cysH [SDY_2964] and grxB [SDY_2089]) or (cysH [SDY_2964] and grxC [SDY_4043]).
- Acetyl-CoA + L-Serine <-> O-Acetyl-L-serine + CoA in the cytosol. Serine O-acetyltransferase (EC 2.3.1.30), encoded by cysE [SDY_4040].
- 2 Reduced glutathione + S-Sulfo-L-cysteine -> L-Cysteine + Oxidized glutathione + H+ + Sulfite in the cytosol. S-sulfo-L-cysteine sulfite lyase, no gene assigned.

Genes: cysC, pepA, pepD, pepN, pepB, cysQ, yedO, metC, cysK, cysM, SDY_3028, sseA, cysH, trxC, trxA, ydhD, grxA, grxB, grxC, cysN, cysD, cysE, cysI, cysJ